Model Exported from COBRA Toolbox (emilpaulitz/PCM): ABA precursors
Organism: an organism or community that the file does not name
5 reactions and 1 gene.

1. violaxanthin-neoxanthin isomerase (epoxide-opening) (R06948), EC 5.3.99.9
   Violaxanthin ⇌ neoxanthin  (chloroplast)

2. rxn04758 (R06949), EC 1.14.15.24
   neoxanthin ⇌ 9'-cis-Neoxanthin  (chloroplast)
   Genes: lcl_JAHRHJ020000002.1_prot_KAH9327625.1_3692

3. 9'-cis-Neoxanthin:9-cis-epoxycarotenoid dioxygenase (R06952), EC 1.13.11.51
   O2, oxygen + 9'-cis-Neoxanthin ⇌ Xanthoxin + C25-Allenic-apo-aldehyde  (chloroplast)

4. Xanthoxin transporter, precursor for ABA production (Tr_xanth)
   Xanthoxin [chloroplast] → Xanthoxin [cytosol]

Boundary reactions, chloroplast, leaves the system: C25-Allenic-apo-aldehyde.